Inositol phosphate metabolism in Desulfurivibrio alkaliphilus (strain DSM 19089 / UNIQEM U267 / AHT2)
Subsystem of Path2Models BMID000000141199, a genome-scale metabolic model of Desulfurivibrio alkaliphilus (strain DSM 19089 / UNIQEM U267 / AHT2). It holds 5 reactions and 5 genes.
The model assigns no subsystems; reactions are grouped by the KEGG pathway of their KEGG reaction, so a group may be only a fragment of its pathway. Arrows are two-way because the pipeline did not curate directions.

- glycerone phosphate <-> D-glyceraldehyde 3-phosphate in the intracellular. D-glyceraldehyde-3-phosphate aldose-ketose-isomerase (EC 5.3.1.1), encoded by DaAHT2_0037 or MetaCyc_GHTX_39_MONOMER.
- H2O + 1D-myo-inositol 4-phosphate(2-) <-> myo-inositol + phosphate in the intracellular. 1D-myo-Inositol 4-phosphate phosphohydrolase (EC 3.1.3.25), encoded by DaAHT2_0139 or MetaCyc_GHTX_477_MONOMER.
- H2O + 1D-myo-inositol 3-phosphate(2-) <-> myo-inositol + phosphate in the intracellular. 1D-myo-Inositol 3-phosphate phosphohydrolase (EC 3.1.3.25), encoded by DaAHT2_0139 or MetaCyc_GHTX_143_MONOMER or MetaCyc_GHTX_477_MONOMER.
- H2O + 1D-myo-inositol 1-phosphate(2-) <-> myo-inositol + phosphate in the intracellular. 1D-myo-Inositol 1-phosphate phosphohydrolase (EC 3.1.3.25), encoded by DaAHT2_0139 or MetaCyc_GHTX_143_MONOMER.
- beta-D-glucose 6-phosphate(2-) <-> 1D-myo-inositol 3-phosphate(2-) in the intracellular. 1D-myo-inositol-3-phosphate lyase (isomerizing) (EC 5.5.1.4), no gene assigned.

Genes: DaAHT2_0037, MetaCyc_GHTX_39_MONOMER, DaAHT2_0139, MetaCyc_GHTX_143_MONOMER, MetaCyc_GHTX_477_MONOMER